Path2Models BMID000000142161: Vitamin B6 metabolism
Organism: Enterobacter cloacae subsp. cloacae NCTC 9394
16 reactions and 8 genes.
The model assigns no subsystems; reactions are grouped by the KEGG pathway of their KEGG reaction, so a group may be only a fragment of its pathway. Arrows are two-way because the pipeline did not curate directions.

- H2O + pyridoxamine 5'-phosphate(1-) + dioxygen <-> NH4(+) + pyridoxal 5'-phosphate + hydrogen peroxide in the intracellular. Pyridoxamine-5'-phosphate:oxygen oxidoreductase (deaminating) (EC 1.4.3.5), encoded by ENC_13090. KEGG R00277.
- H2O + dioxygen + pyridoxaminium(1+) <-> NH4(+) + hydrogen peroxide + pyridoxal in the intracellular. Pyridoxamine:oxygen oxidoreductase (deaminating) (EC 1.4.3.5), encoded by ENC_13090. KEGG R01710.
- H(+) + pyridoxal 5'-phosphate + ADP <-> ATP + pyridoxal in the intracellular. ATP:pyridoxal 5'-phosphotransferase (EC 2.7.1.35), encoded by ENC_13060 or ENC_38360. KEGG R00174.
- dioxygen + pyridoxine <-> hydrogen peroxide + pyridoxal in the intracellular. Pyridoxine:oxygen oxidoreductase (deaminating) (EC 1.1.3.12, 1.4.3.5), encoded by ENC_13090. KEGG R01711.
- H(+) + pyridoxal + NADPH <-> pyridoxine + NADP(+) in the intracellular. Pyridoxine:NADP+ 4-oxidoreductase (EC 1.1.1.65), encoded by ENC_13090. KEGG R01708.
- H(+) + pyridoxine 5'-phosphate(2-) + ADP <-> ATP + pyridoxine in the intracellular. ATP:pyridoxine 5'-phosphotransferase (EC 2.7.1.-, 2.7.1.35), encoded by ENC_13060 or ENC_38360. KEGG R01909.
- H2O + pyridoxine 5'-phosphate(2-) <-> pyridoxine + phosphate in the intracellular. pyridoxine-5'-phosphate phosphohydrolase (EC 3.1.3.74), encoded by ENC_13060 or ENC_38360. KEGG R01911.
- pyridoxal + phosphate <-> pyridoxal 5'-phosphate + H2O in the intracellular. pyridoxal-5'-phosphate phosphohydrolase (EC 3.1.3.74), encoded by ENC_13060 or ENC_38360. KEGG R00173.
- dioxygen + pyridoxine 5'-phosphate(2-) <-> pyridoxal 5'-phosphate + hydrogen peroxide in the intracellular. Pyridoxine 5-phosphate:oxygen oxidoreductase (EC 1.4.3.5), encoded by ENC_13090. KEGG R00278.
- H(+) + pyridoxamine 5'-phosphate(1-) + ADP <-> ATP + pyridoxaminium(1+) in the intracellular. ATP:pyridoxal 5'-phosphotransferase (EC 2.7.1.35), encoded by ENC_13060 or ENC_38360. KEGG R02493.
- H2O + pyridoxamine 5'-phosphate(1-) <-> pyridoxaminium(1+) + phosphate in the intracellular. pyridoxamine-5'-phosphate phosphohydrolase (EC 3.1.3.74), encoded by ENC_13060 or ENC_38360. KEGG R02494.
- H(+) + 2 H2O + pyridoxine 5'-phosphate(2-) + phosphate <-> 3-ammonio-2-oxopropyl phosphate(1-) + 1-deoxy-D-xylulose 5-phosphate(2-) in the intracellular. pyridoxine 5'-phosphate synthase (EC 2.6.99.2), encoded by ENC_36970. KEGG R05838.
- H2O + 4-(phosphonooxy)-L-threonine <-> 4-hydroxy-L-threonine + phosphate in the intracellular. O-Phospho-4-hydroxy-L-threonine phospho-lyase (adding water) (EC 4.2.3.1), encoded by ENC_45280. KEGG R05086.
- 2 H(+) + NADH(2-) + (2S)-2-amino-3-oxo-4-(phosphonatooxy)butanoate <-> 4-(phosphonooxy)-L-threonine + NAD(+) in the intracellular. NAD-dependent threonine 4-phosphate dehydrogenase (EC 1.1.1.262), encoded by ENC_45670. KEGG R05681.
- H2O + D-erythrose 4-phosphate(2-) + NAD(+) <-> 2 H(+) + NADH(2-) + 4-O-phosphonato-D-erythronate(3-) in the intracellular. D-erythrose 4-phosphate:NAD+ oxidoreductase (EC 1.2.1.72), encoded by ENC_31610. KEGG R01825.
- 2-oxoglutarate + 4-(phosphonooxy)-L-threonine <-> (R)-3-hydroxy-2-oxo-4-(phosphonatoooxy)butanoate + L-glutamate in the intracellular. O-Phospho-4-hydroxy-L-threonine:2-oxoglutarate aminotransferase (EC 2.6.1.52), encoded by ENC_17750. KEGG R05085.

Genes: ENC_13090, ENC_13060, ENC_38360, ENC_45280, ENC_45670, ENC_17750, ENC_31610, ENC_36970